consensus_com (YunliEricHsieh/IMIC): Reactions with no subsystem (part 8 of 34)
Organism: an organism or community that the file does not name
8999 reactions and 2728 genes.

1516. MGDG specific palmitate delta-7 desaturase  [SP:A8J015_CHLRE]
   2 H+ + Stearoyl-CoA (n-C18:0CoA) + 2 Ferrocytochrome b5-c0 + O2 => Octadecenoyl-CoA (n-C18:1CoA) + 2 Ferricytochrome b5-c0 + 2 H2O  (c 2)

1517. Acyl CoA dehydrogenase  acyl CoA dehydrogenase  oleicyl CoA   C181d9
   FAD + Octadecenoyl-CoA (n-C18:1CoA) => FADH2 + Trans cis octadeca 2 9 dienoyl CoA  (c 2)
   Genes: PP4_38960

1518. Acyl CoA dehydrogenase  acyl CoA dehydrogenase  oleicyl CoA   C181d9
   FADH2 + Trans cis octadeca 2 9 dienoyl CoA => FAD + Octadecenoyl-CoA (n-C18:1CoA)  (c 2)
   Genes: PP4_38960

1519. 3-cis-2-trans-enoyl-CoA isomerase
   Octadecenoyl-CoA (n-C18:1CoA) => Trans-Octadec-2-enoyl-CoA  (c 2)

1520. 3-cis-2-trans-enoyl-CoA isomerase
   Trans-Octadec-2-enoyl-CoA => Octadecenoyl-CoA (n-C18:1CoA)  (c 2)

1521. Fatty-acid-CoA thioesterase (octadecenoate)
   Octadecenoyl-CoA (n-C18:1CoA) + H2O => H+ + Octadecenoate (n-C18:1) + CoA  (c 2)
   Genes: PP4_47440

1522. 2-acyl-glycerophospho-ethanolamine acyltransferase (n-C18:1)
   Octadecenoate (n-C18:1) + ATP + 2-Acyl-sn-glycero-3-phosphoethanolamine (n-C18:1) => Diphosphate + Phosphatidylethanolamine (dioctadec-11-enoyl, n-C18:1) + AMP  (c 2)

1523. 2-acyl-glycerophospho-glycerol acyltransferase (n-C18:1)
   Octadecenoate (n-C18:1) + ATP + 2-Acyl-sn-glycero-3-phosphoglycerol (n-C18:1) => Diphosphate + AMP + Phosphatidylglycerol (dioctadec-11-enoyl, n-C18:1)  (c 2)
   Genes: PP4_14490

1524. Fatty acid  CoA ligase  octadecenoate
   Octadecenoate (n-C18:1) + ATP + CoA => Diphosphate + Octadecenoyl-CoA (n-C18:1CoA) + AMP  (c 2)
   Genes: PP4_12700 or PP4_12710

1525. 3-hydroxyacyl-CoA dehydratase (3-hydroxyoctadecanoyl-CoA)
   Trans-Octadec-2-enoyl-CoA + H2O => (S)-3-Hydroxyoctadecanoyl-CoA  (c 2)
   Genes: PP4_41560

1526. 3-hydroxyacyl-CoA dehydratase (3-hydroxyoctadecanoyl-CoA)
   (S)-3-Hydroxyoctadecanoyl-CoA => Trans-Octadec-2-enoyl-CoA + H2O  (c 2)
   Genes: PP4_09630 or PP4_20900 or PP4_20960 or PP4_23610 or PP4_27160

1527. 3-hydroxyacyl-CoA dehydrogenase (3-oxooctadecanoyl-CoA)
   (S)-3-Hydroxyoctadecanoyl-CoA + NAD+ => H+ + NADH + 3-Oxooctadecanoyl-CoA  (c 2)
   Genes: PP4_30910

1528. 3 hydroxyacyl CoA dehydratase  3 hydroxy  9Z  octadecenyl CoA
   H2O + Trans cis octadeca 2 9 dienoyl CoA => S 3 hydroxy 9Z octadecenyl CoA  (c 2)
   Genes: PP4_20960 or PP4_35980 or PP4_37140

1529. 3 hydroxyacyl CoA dehydratase  3 hydroxy  9Z  octadecenyl CoA
   S 3 hydroxy 9Z octadecenyl CoA => H2O + Trans cis octadeca 2 9 dienoyl CoA  (c 2)
   Genes: PP4_20960 or PP4_35980 or PP4_37140

1530. 3 hydroxyacyl CoA dehydrogenase  3 oxo  9Z  octadecenyl CoA
   NAD+ + S 3 hydroxy 9Z octadecenyl CoA => H+ + NADH + 3 oxo 9Z octadecenyl CoA  (c 2)
   Genes: PP4_36010 or PP4_37140

1531. Acetyl CoA C acyltransferase  cis hexadec 7 enoyl CoA
   CoA + 3 oxo 9Z octadecenyl CoA => Acetyl-CoA + Cis hexadec 7 enoyl CoA  (c 2)
   Genes: PP4_36000 or PP4_37130

1532. Acyl CoA dehydrogenase  cis hexadec 7 enoyl CoA
   FAD + Cis hexadec 7 enoyl CoA => FADH2 + Trans cis hexadeca 2 7 dienoyl CoA  (c 2)
   Genes: PP4_38960

1533. Acyl CoA dehydrogenase  cis hexadec 7 enoyl CoA
   FADH2 + Trans cis hexadeca 2 7 dienoyl CoA => FAD + Cis hexadec 7 enoyl CoA  (c 2)
   Genes: PP4_38960

1534. 3 hydroxyacyl CoA dehydratase  3 hydroxy  7Z  hexadecenyl CoA
   H2O + Trans cis hexadeca 2 7 dienoyl CoA => S 3 hydroxy 7Z hexadecenyl CoA  (c 2)
   Genes: PP4_35980 or PP4_37140

1535. 3 hydroxyacyl CoA dehydratase  3 hydroxy  7Z  hexadecenyl CoA
   S 3 hydroxy 7Z hexadecenyl CoA => H2O + Trans cis hexadeca 2 7 dienoyl CoA  (c 2)
   Genes: PP4_35980 or PP4_37140

1536. 3 hydroxyacyl CoA dehydrogenase  3 oxo  7Z  hexadecenyl CoA
   NAD+ + S 3 hydroxy 7Z hexadecenyl CoA => H+ + NADH + 3 oxo 7Z hexadecenyl CoA  (c 2)
   Genes: PP4_36010 or PP4_37140

1537. Acetyl CoA C acyltransferase  cis tetradec 5 enoyl CoA
   CoA + 3 oxo 7Z hexadecenyl CoA => Acetyl-CoA + Cis tetradec 5 enoyl CoATetradecenoyl CoA n C141d5CoA  (c 2)
   Genes: PP4_36000 or PP4_37130

1538. Acyl CoA dehydrogenase  cis tetradec 5 enoyl CoA
   FAD + Cis tetradec 5 enoyl CoATetradecenoyl CoA n C141d5CoA => FADH2 + Trans cis tetradeca 2 5 dienoyl CoA  (c 2)
   Genes: PP4_38960

1539. Acyl CoA dehydrogenase  cis tetradec 5 enoyl CoA
   FADH2 + Trans cis tetradeca 2 5 dienoyl CoA => FAD + Cis tetradec 5 enoyl CoATetradecenoyl CoA n C141d5CoA  (c 2)
   Genes: PP4_38960

1540. 3 hydroxyacyl CoA dehydratase  3 hydroxy  5Z  tetradecenyl CoA
   H2O + Trans cis tetradeca 2 5 dienoyl CoA => 3-hydroxy-(5Z)-dodecenoyl-CoA  (c 2)
   Genes: PP4_35980 or PP4_37140

1541. 3 hydroxyacyl CoA dehydratase  3 hydroxy  5Z  tetradecenyl CoA
   3-hydroxy-(5Z)-dodecenoyl-CoA => H2O + Trans cis tetradeca 2 5 dienoyl CoA  (c 2)
   Genes: PP4_35980 or PP4_37140

1542. 3 hydroxyacyl Coa dehydratase   3R  3 hydroxy  5Z  tetradecenyl CoA
   H2O + Trans cis tetradeca 2 5 dienoyl CoA => 3 hydroxy 5Z tetradecenyl CoA  (c 2)
   Genes: PP4_48840

1543. 3 hydroxyacyl Coa dehydratase   3R  3 hydroxy  5Z  tetradecenyl CoA
   3 hydroxy 5Z tetradecenyl CoA => H2O + Trans cis tetradeca 2 5 dienoyl CoA  (c 2)
   Genes: PP4_48840

1544. R hydroxy acyl CoA thioesterase  C141
   H2O + 3 hydroxy 5Z tetradecenyl CoA => H+ + 3 hydroxy 5Z tetradecenic acid + CoA  (c 2)
   Genes: PP4_47440

1545. R 3 Hydroxyacid Acyl CoA Synthetase  C141
   3 hydroxy 5Z tetradecenic acid + ATP + CoA => Diphosphate + AMP + 3 hydroxy 5Z tetradecenyl CoA  (c 2)
   Genes: PP4_12700 or PP4_12710 or PP4_45140

1546. R  Hydroxyacyl CoANADP oxidoreductase
   NADP+ + 3 hydroxy 5Z tetradecenyl CoA => H+ + NADPH + 3 oxo 5Z tetradecenyl CoA  (c 2)
   Genes: PP4_38740

1547. Acetyl CoA C acyltransferase  cis dodedec 3 enoyl CoA  C121d3
   CoA + 3 oxo 5Z tetradecenyl CoA => Acetyl-CoA + Cis dodedec 3 enoyl CoAdodedecenoyl CoA n C121d3CoA  (c 2)
   Genes: PP4_36000 or PP4_37130

1548. Dodecenyl coa cis trans isomerization  cis dodec 3 enoyl CoA
   Cis dodedec 3 enoyl CoAdodedecenoyl CoA n C121d3CoA => Trans-Dodec-2-enoyl-CoA  (c 2)
   Genes: PP4_37140

1549. Acyl-CoA dehydrogenase (dodecanoyl-CoA)
   Trans-Dodec-2-enoyl-CoA + FADH2 => Dodecanoyl-CoA (n-C12:0CoA) + FAD  (c 2)
   Genes: PP4_20970

1550. Lauroyl-CoA:(acceptor) 2,3-oxidoreductase
   H+ + Dodecanoyl-CoA (n-C12:0CoA) + FAD-c0 => Trans-Dodec-2-enoyl-CoA + FADH2  (c 2)
   Genes: PP4_06950 or PP4_22970

1551. 3-hydroxyacyl-CoA dehydratase (3-hydroxydodecanoyl-CoA)
   Trans-Dodec-2-enoyl-CoA + H2O => (S)-3-Hydroxydodecanoyl-CoA  (c 2)
   Genes: PP4_20960 or PP4_35980 or PP4_37140

1552. 3-hydroxyacyl-CoA dehydratase (3-hydroxydodecanoyl-CoA)
   (S)-3-Hydroxydodecanoyl-CoA => Trans-Dodec-2-enoyl-CoA + H2O  (c 2)
   Genes: PP4_20960 or PP4_35980 or PP4_37140

1553. 3 hydroxyacyl Coa dehydratase   3R  3 hydroxydodecanoyl CoA
   Trans-Dodec-2-enoyl-CoA + H2O => (R)-3-Hydroxydodecanoyl-CoA  (c 2)
   Genes: PP4_48840

1554. 3 hydroxyacyl Coa dehydratase   3R  3 hydroxydodecanoyl CoA
   (R)-3-Hydroxydodecanoyl-CoA => Trans-Dodec-2-enoyl-CoA + H2O  (c 2)
   Genes: PP4_48840

1555. Lauroyl-CoA:(acceptor) 2,3-oxidoreductase
   Trans-Dodec-2-enoyl-CoA + FADH2 => H+ + Dodecanoyl-CoA (n-C12:0CoA) + FAD-c0  (c 2)
   Genes: PP4_06950 or PP4_22970

1556. acyl-CoA oxidase
   Dodecanoyl-CoA (n-C12:0CoA) + O2 => Trans-Dodec-2-enoyl-CoA + Hydrogen peroxide  (c 2)
   Genes: PP4_01520

1557. 3-cis-Dodecenoyl-CoA delta3-cis-delta2-trans-isomerase
   H+ + Trans-Dodec-2-enoyl-CoA => (3Z)-Dodecenoyl-CoA-c0  (c 2)
   Genes: PP4_49630

1558. 3-cis-Dodecenoyl-CoA delta3-cis-delta2-trans-isomerase
   (3Z)-Dodecenoyl-CoA-c0 => H+ + Trans-Dodec-2-enoyl-CoA  (c 2)
   Genes: PP4_49630

1559. D-Amino acid dehydrogenase
   H+ + D-Alanine + FAD-c0 + H2O => FADH2 + Pyruvate + Ammonium  (c 2)
   Genes: PP4_41710

1560. (S)-Malate:(acceptor) oxidoreductase_c
   H+ + FAD-c0 + L-Malate => FADH2 + Oxaloacetate  (c 2)
   Genes: PP4_03690

1561. (S)-malate:NADP+ oxidoreductase
   H+ + Oxaloacetate + NADPH => L-Malate + NADP+  (c 2)
   Genes: PP4_37650

1562. (S)-malate:NAD+ oxidoreductase (decarboxylating)
   L-Malate + NAD+ => NADH + CO2 + Pyruvate  (c 2)
   Genes: PP4_20980

1563. (S)-malate:NADP+ oxidoreductase
   L-Malate + NADP+ => H+ + Oxaloacetate + NADPH  (c 2)
   Genes: PP4_42060

1564. (S)-Malate:(acceptor) oxidoreductase_c
   FADH2 + Oxaloacetate => H+ + FAD-c0 + L-Malate  (c 2)
   Genes: PP4_10160

1565. sn-Glycerol-3-phosphate:(acceptor) 2-oxidoreductase_c
   H+ + FAD-c0 + Glycerol 3-phosphate => FADH2 + Dihydroxyacetone phosphate  (c 2)
   Genes: PP4_54380 or PP4_54390 or PP4_54360 and PP4_54370 and PP4_54410 and PP4_54340 and PP4_54330 and PP4_54350 or PP4_54400

1566. sn-Glycerol-3-phosphate:NAD+ 2-oxidoreductase
   H+ + NADH + Dihydroxyacetone phosphate => Glycerol 3-phosphate + NAD+  (c 2)
   Genes: PP4_15880

1567. Acyl-phosphate:glycerol-3-phosphate acyltransferase (C16:1)
   Glycerol 3-phosphate + Hexadecanoyl-phosphate (n-C16:1) => H+ + Phosphate + 1-hexadec-9-enoyl-sn-glycerol 3-phosphate  (c 2)
   Genes: PP4_51870

1568. 1-hexadec-7-enoyl-sn-glycerol 3-phosphate O-acyltransferase (n-C16:1)
   Cis-hexadec-9-enoyl-[acyl-carrier protein] (n-C16:1) + 1-hexadec-9-enoyl-sn-glycerol 3-phosphate => Acyl carrier protein + 1,2-dihexadec-9-enoyl-sn-glycerol 3-phosphate  (c 2)
   Genes: PP4_09090 or PP4_14650

1569. 3 Hydroxyacyl ACPCoA Transacylase
   Acyl carrier protein + (R)-Hydroxyoctanoyl-CoA => CoA + (R)-3-Hydroxyoctanoyl-[acyl-carrier protein]  (c 2)
   Genes: PP4_11970

1570. 3 Hydroxyacyl ACPCoA Transacylase
   CoA + (R)-3-Hydroxyoctanoyl-[acyl-carrier protein] => Acyl carrier protein + (R)-Hydroxyoctanoyl-CoA  (c 2)
   Genes: PP4_15840 or PP4_41650

1571. 3 hydroxyacyl Coa dehydratase   3R  3 hydroxyoctanoyl CoA
   (R)-Hydroxyoctanoyl-CoA => Trans-Oct-2-enoyl-CoA + H2O  (c 2)
   Genes: PP4_48840

1572. 3-hydroxyacyl-CoA dehydratase (3-hydroxyoctanoyl-CoA)
   Trans-Oct-2-enoyl-CoA + H2O => (S)-3-Hydroxyoctanoyl-CoA  (c 2)
   Genes: PP4_35980 or PP4_37140

1573. 3-hydroxyacyl-CoA dehydratase (3-hydroxyoctanoyl-CoA)
   (S)-3-Hydroxyoctanoyl-CoA => Trans-Oct-2-enoyl-CoA + H2O  (c 2)
   Genes: PP4_35980 or PP4_37140

1574. 3 hydroxyacyl Coa dehydratase   3R  3 hydroxyoctanoyl CoA
   Trans-Oct-2-enoyl-CoA + H2O => (R)-Hydroxyoctanoyl-CoA  (c 2)
   Genes: PP4_48840

1575. R hydroxy acyl CoA thioesterase  C80
   H2O + (R)-Hydroxyoctanoyl-CoA => H+ + 3 hydroxyoctanoic acid + CoA  (c 2)
   Genes: PP4_47440

1576. R 3 Hydroxyacid Acyl CoA Synthetase  C80
   3 hydroxyoctanoic acid + ATP + CoA => Diphosphate + AMP + (R)-Hydroxyoctanoyl-CoA  (c 2)
   Genes: PP4_12700 or PP4_12710 or PP4_45140

1577. 3R  3 Hydroxyacyl CoANADP oxidoreductase
   NADP+ + (R)-Hydroxyoctanoyl-CoA => H+ + 3-Oxooctanoyl-CoA + NADPH  (c 2)
   Genes: PP4_38740

1578. 3-ketoacyl-CoA thiolase
   3-Oxooctanoyl-CoA + CoA => Hexanoyl-CoA (n-C6:0CoA) + Acetyl-CoA  (c 2)
   Genes: PP4_36000 or PP4_37130

1579. 3R  3 Hydroxyacyl CoANADP oxidoreductase
   H+ + 3-Oxooctanoyl-CoA + NADPH => NADP+ + (R)-Hydroxyoctanoyl-CoA  (c 2)
   Genes: PP4_38740

1580. Octanoyl-CoA:oxygen 2-oxidoreductase
   FADH2 + Trans-Oct-2-enoyl-CoA => H+ + Octanoyl-CoA (n-C8:0CoA) + FAD-c0  (c 2)
   Genes: PP4_48100

1581. Proline dehydrogenase_c
   FAD-c0 + L-Proline => 1-Pyrroline-5-carboxylate + FADH2  (c 2)
   Genes: PP4_12690 and PP4_52260

1582. Pyrroline-5-carboxylate reductase; L-Proline:NADP+ 5-oxidoreductase
   2 H+ + 1-Pyrroline-5-carboxylate + NADPH => L-Proline + NADP+  (c 2)
   Genes: PP4_25990 and PP4_26000 and PP4_26010 and PP4_26020 and PP4_26030

1583. Proline dehydrogenase
   FAD + L-Proline => H+ + 1-Pyrroline-5-carboxylate + FADH2  (c 2)
   Genes: PP4_22720 or PP4_50890 or PP4_50900

1584. (S)-1-pyrroline-5-carboxylate:NADP+ oxidoreductase
   1-Pyrroline-5-carboxylate + NADP+ + 2 H2O => H+ + NADPH + L-Glutamate  (c 2)
   Genes: PP4_38440

1585. Tyrosine transaminase  irreversible
   3-(4-Hydroxyphenyl)pyruvate + L-Glutamate => 2-Oxoglutarate + L-Tyrosine  (c 2)
   Genes: PP4_50890 or PP4_50900

1586. taurine:2-oxoglutarate aminotransferase
   2-Oxoglutarate + Taurine => Sulfoacetaldehyde-c0 + L-Glutamate  (c 2)
   Genes: PP4_03690 and PP4_06270 and PP4_13590

1587. acetyl-phosphate:sulfite S-acetyltransferase (acyl-phosphate hydrolysing, 2-oxoethyl-forming)
   Sulfoacetaldehyde-c0 + Phosphate => Acetyl phosphate + Sulfite  (c 2)
   Genes: PP4_36420 or PP4_52540

1588. sulfoacetaldehyde:NAD+ oxidoreductase
   Sulfoacetaldehyde-c0 + NAD+ + H2O => 2 H+ + NADH + Sulfoacetate  (c 2)
   Genes: PP4_41520

1589. FMN dependent monooxygenase  sulfoacetate
   Sulfoacetate + O2 + Flavin mononucleotide reduced C17H21N4O9P => H+ + FMN C17H19N4O9P + Glyoxylate + Sulfite + H2O  (c 2)
   Genes: PP4_02570 or PP4_33260 or PP4_33320

1590. FMNH2-dependent monooxygenase (sulfoacetate)_c
   Reduced FMN + Sulfoacetate + O2 => H+ + FMN-c0 + Glyoxylate + Sulfite + H2O  (c 2)
   Genes: PP4_40740

1591. sulfoacetaldehyde:NAD+ oxidoreductase
   2 H+ + NADH + Sulfoacetate => Sulfoacetaldehyde-c0 + NAD+ + H2O  (c 2)
   Genes: PP4_01810

1592. 2-keto-4-methylthiobutyrate transamination
   2-keto-4-methylthiobutyrate + L-Glutamate => 2-Oxoglutarate + L-Methionine  (c 2)
   Genes: PP4_01860 or PP4_17540 or PP4_37590

1593. 3,4-Dihydroxy-L-phenylalanine:2-oxoglutarate aminotransferase
   2-Oxoglutarate + L-Dopa-c0 => 3-(3,4-Dihydroxyphenyl)pyruvate-c0 + L-Glutamate  (c 2)
   Genes: PP4_19320

1594. 3,4-Dihydroxy-L-phenylalanine:2-oxoglutarate aminotransferase
   3-(3,4-Dihydroxyphenyl)pyruvate-c0 + L-Glutamate => 2-Oxoglutarate + L-Dopa-c0  (c 2)
   Genes: PP4_01530 and PP4_32780 or PP4_42350

1595. L-cysteate:2-oxoglutarate aminotransferase
   2-Oxoglutarate + L-Cysteate-c0 => 3-Sulfopyruvate-c0 + L-Glutamate  (c 2)
   Genes: PP4_22310

1596. sulfopyruvate carboxy-lyase
   H+ + 3-Sulfopyruvate-c0 => CO2 + Sulfoacetaldehyde-c0  (c 2)
   Genes: PP4_26260

1597. L-cysteate:2-oxoglutarate aminotransferase
   3-Sulfopyruvate-c0 + L-Glutamate => 2-Oxoglutarate + L-Cysteate-c0  (c 2)
   Genes: PP4_34460

1598. 3-sulfino-L-alanine:2-oxoglutarate aminotransferase
   3-Sulfinoalanine-c0 + 2-Oxoglutarate => 3-Sulfinopyruvate-c0 + L-Glutamate  (c 2)
   Genes: PP4_02310 or PP4_06170 or PP4_12200 or PP4_18840 or PP4_18980 or PP4_20470 or PP4_20680 or PP4_20800 or PP4_21020 or PP4_21770 or PP4_23950 or PP4_25230 or PP4_31370 or PP4_31410 or PP4_31580 or PP4_32550 or PP4_42310 or PP4_45650 or PP4_51260 or PP4_53430

1599. 3-sulfino-L-alanine:2-oxoglutarate aminotransferase
   3-Sulfinopyruvate-c0 + L-Glutamate => 3-Sulfinoalanine-c0 + 2-Oxoglutarate  (c 2)
   Genes: PP4_02310 or PP4_06170 or PP4_12200 or PP4_18840 or PP4_18980 or PP4_20470 or PP4_20680 or PP4_20800 or PP4_21020 or PP4_21770 or PP4_23950 or PP4_25230 or PP4_31370 or PP4_31410 or PP4_31580 or PP4_32550 or PP4_42310 or PP4_45650 or PP4_51260 or PP4_53430

1600. 5-Hydroxy-L-tryptophan:2-oxoglutarate aminotransferase
   2-Oxoglutarate + 5-Hydroxy-L-tryptophan-c0 => 5-Hydroxyindolepyruvate-c0 + L-Glutamate  (c 2)
   Genes: PP4_33460

1601. 5-Hydroxy-L-tryptophan:2-oxoglutarate aminotransferase
   5-Hydroxyindolepyruvate-c0 + L-Glutamate => 2-Oxoglutarate + 5-Hydroxy-L-tryptophan-c0  (c 2)

1602. 4-Hydroxy-L-glutamate:2-oxoglutarate aminotransferase
   2-Oxoglutarate + 4-Hydroxy-L-glutamate-c0 => L-Glutamate + 4-Hydroxy-2-oxoglutarate-c0  (c 2)
   Genes: PP4_18930

1603. L-glutamate:NAD+ oxidoreductase (transaminating)
   2 L-Glutamate + NAD+ => H+ + NADH + 2-Oxoglutarate + L-Glutamine  (c 2)
   Genes: PP4_18620

1604. L-Hyoscyamine,2-oxoglytarate:oxygen oxidoreductase ((6S)-hydroxylating)
   2-Oxoglutarate + Daturine-c0 + O2 => (6S)-Hydroxyhyoscyamine-c0 + CO2 + Succinate  (c 2)

1605. L-3-amino-isobutanoate:2-oxoglutarate aminotransferase
   2-Oxoglutarate + L-3-Amino-isobutanoate => 3-Oxo-2-methylpropanoate-c0 + L-Glutamate  (c 2)
   Genes: PP4_47060

1606. (S)-Methylmalonate semialdehyde:NAD+ oxidoreductase
   3-Oxo-2-methylpropanoate-c0 + NAD+ + H2O => 2 H+ + NADH + Methylmalonate-c0  (c 2)
   Genes: PP4_23330 and PP4_23340

1607. (S)-Methylmalonate semialdehyde:NAD+ oxidoreductase
   2 H+ + NADH + Methylmalonate-c0 => 3-Oxo-2-methylpropanoate-c0 + NAD+ + H2O  (c 2)
   Genes: PP4_23330 and PP4_23340

1608. 3-Hydroxy-2-methylpropanoate:NAD+ oxidoreductase
   H+ + NADH + 3-Oxo-2-methylpropanoate-c0 => 3-Hydroxyisobutyrate-c0 + NAD+  (c 2)
   Genes: PP4_02310 or PP4_06170 or PP4_12200 or PP4_18840 or PP4_18980 or PP4_20470 or PP4_20680 or PP4_21020 or PP4_21770 or PP4_23950 or PP4_31370 or PP4_31580 or PP4_32550 or PP4_42310 or PP4_45650 or PP4_51260 or PP4_53430

1609. L-3-amino-isobutanoate:2-oxoglutarate aminotransferase
   3-Oxo-2-methylpropanoate-c0 + L-Glutamate => 2-Oxoglutarate + L-3-Amino-isobutanoate  (c 2)
   Genes: PP4_41560

1610. menaquinone biosynthesis protein-related
   H+ + 2-Oxoglutarate + Isochorismate-c0 => CO2 + Pyruvate + SHCHC-c0  (c 2)
   Genes: PP4_50300

1611. L-arogenate:2-oxoglutarate aminotransferase
   2-Oxoglutarate + L-Arogenate => Prephenate + L-Glutamate  (c 2)
   Genes: PP4_05520 or PP4_05650 or PP4_19850

1612. Prephenate dehydrogenase
   Prephenate + NAD+ => NADH + CO2 + 3-(4-Hydroxyphenyl)pyruvate  (c 2)
   Genes: PP4_40020

1613. 4 Hydroxyphenylpyruvateoxygen oxidoreductase
   3-(4-Hydroxyphenyl)pyruvate + O2 => CO2 + Homogentisate  (c 2)
   Genes: PP4_06690

1614. Homogentisateoxygen 1 2 oxidoreductase  decyclizing
   Homogentisate + O2 => H+ + 4 Maleylacetoacetate  (c 2)
   Genes: PP4_18990 or PP4_19000

1615. Maleylacetoacetate isomerase
   4 Maleylacetoacetate => 4 Fumarylacetoacetate  (c 2)
   Genes: PP4_06550 or PP4_26850

1616. Fumarylacetoacetase; 4-fumarylacetoacetate fumarylhydrolase
   4 Fumarylacetoacetate + H2O => H+ + Acetoacetate + Fumarate  (c 2)
   Genes: PP4_33110

1617. 3-HYDROXYBUTYRATE-DEHYDROGENASE-RXN
   H+ + NADH + Acetoacetate => (R)-3-Hydroxybutanoate + NAD+  (c 2)

1618. Fumarylacetoacetase; 4-fumarylacetoacetate fumarylhydrolase
   4 Fumarylacetoacetate + H2O => H+ + Acetoacetate + Fumarate  (c 2)
   Genes: PP4_41180

1619. 4-hydroxyphenyllactate:NAD+ oxidoreductase
   H+ + NADH + 3-(4-Hydroxyphenyl)pyruvate => NAD+ + HPL-c0  (c 2)
   Genes: PP4_41180

1620. 4-hydroxyphenyllactate:NAD+ oxidoreductase
   NAD+ + HPL-c0 => H+ + NADH + 3-(4-Hydroxyphenyl)pyruvate  (c 2)
   Genes: PP4_41180

1621. 4-Hydroxyphenyllactate:NADP+ oxidoreductase
   H+ + 3-(4-Hydroxyphenyl)pyruvate + NADPH => NADP+ + HPL-c0  (c 2)
   Genes: PP4_21860 or PP4_22580

1622. 4-Hydroxyphenyllactate:NADP+ oxidoreductase
   NADP+ + HPL-c0 => H+ + 3-(4-Hydroxyphenyl)pyruvate + NADPH  (c 2)
   Genes: PP4_21860 or PP4_22580

1623. L-tyrosine:pyruvate aminotransferase
   L-Alanine + 3-(4-Hydroxyphenyl)pyruvate => Pyruvate + L-Tyrosine  (c 2)
   Genes: PP4_34400

1624. Thiazole phosphate synthesis
   ATP + 1-deoxy-D-xylulose 5-phosphate + L-Cysteine + L-Tyrosine => H+ + 4-Hydroxy-benzyl alcohol + Diphosphate + L-Alanine + CO2 + AMP + 4-Methyl-5-(2-phosphoethyl)-thiazole + H2O  (c 2)
   Genes: PP4_50300

1625. alpha-Aminopropiononitrile aminohydrolase
   L-Alanine + Ammonium => H+ + alpha-Aminopropiononitrile-c0 + 2 H2O  (c 2)
   Genes: PP4_20520

1626. alpha-Aminopropiononitrile aminohydrolase
   H+ + alpha-Aminopropiononitrile-c0 + 2 H2O => Ammonium + Alanine-c0  (c 2)
   Genes: PP4_36660

1627. alpha-Aminopropiononitrile aminohydrolase
   Ammonium + Alanine-c0 => H+ + alpha-Aminopropiononitrile-c0 + 2 H2O  (c 2)
   Genes: PP4_40670

1628. alpha-Aminopropiononitrile aminohydrolase
   H+ + alpha-Aminopropiononitrile-c0 + 2 H2O => L-Alanine + Ammonium  (c 2)
   Genes: PP4_16250 and PP4_16260 or PP4_16270 or PP4_36320 and PP4_16310 and PP4_16320 and PP4_16330 and PP4_16340 and PP4_16350 and PP4_16360 or PP4_35900 and PP4_46310

1629. methionyl aminopeptidase_c
   L-Alanine + L-Threonine => ala-L-Thr-L + H2O  (c 2)
   Genes: PP4_15840

1630. methionyl aminopeptidase_c
   ala-L-Thr-L + H2O => L-Alanine + L-Threonine  (c 2)
   Genes: PP4_15840

1631. methionyl aminopeptidase_c
   L-Alanine + L-Glutamate => ala-L-glu-L + H2O  (c 2)
   Genes: PP4_12690 and PP4_52260

1632. methionyl aminopeptidase_c
   ala-L-glu-L + H2O => L-Alanine + L-Glutamate  (c 2)
   Genes: PP4_33320 and PP4_02570

1633. methionyl aminopeptidase_c
   L-Alanine + L-Methionine => H+ + met-L-ala-L + H2O  (c 2)
   Genes: PP4_20600

1634. methionyl aminopeptidase_c
   H+ + met-L-ala-L + H2O => L-Alanine + L-Methionine  (c 2)
   Genes: PP4_52690

1635. Methionine racemase
   L-Methionine => D-Methionine  (c 2)
   Genes: PP4_14550 or PP4_22310 or PP4_35420 or PP4_53350

1636. D Amino acid dehydrogenase  D met
   FAD + D-Methionine + H2O => FADH2 + 2-keto-4-methylthiobutyrate + Ammonium  (c 2)
   Genes: PP4_14550 or PP4_35420 or PP4_53350

1637. L-methionine:2-oxo-acid aminotransferase
   H+ + 2-keto-4-methylthiobutyrate + L-Amino acid-c0 => L-Methionine + 2-Oxo acid-c0  (c 2)
   Genes: PP4_34800

1638. L-methionine:2-oxo-acid aminotransferase
   L-Methionine + 2-Oxo acid-c0 => H+ + 2-keto-4-methylthiobutyrate + L-Amino acid-c0  (c 2)
   Genes: PP4_14880 and PP4_14890

1639. glutathione:L-amino-acid 5-glutamyltransferase
   Reduced glutathione + L-Amino acid-c0 => Cys Gly + (5-L-Glutamyl)-L-amino acid-c0  (c 2)

1640. glutathione:L-amino-acid 5-glutamyltransferase
   Cys Gly + (5-L-Glutamyl)-L-amino acid-c0 => Reduced glutathione + L-Amino acid-c0  (c 2)
   Genes: PP4_49240

1641. AMP,sulfite:glutathione-disulfide oxidoreductase (adenosine-5'-phosphosulfate-forming)
   Adenosine 5'-phosphosulfate + 2 Reduced glutathione => H+ + Sulfite + AMP + Oxidized glutathione  (c 2)
   Genes: PP4_26560 and PP4_46580

1642. glutaredoxin reductase
   Oxidized glutathione + glutaredoxin (reduced)-c0 => 2 Reduced glutathione + glutaredoxin (oxidized)-c0  (c 2)
   Genes: PP4_07160

1643. (1R)-hydroxy-(2R)-glutathionyl-1,2-dihydronaphthalene glutathione-lyase (epoxide-forming)
   (1R,2S)-Naphthalene epoxide-c0 + Reduced glutathione => (1R)-Hydroxy-(2R)-glutathionyl-1,2-dihydronaphthalene-c0  (c 2)
   Genes: PP4_01810

1644. (1R)-hydroxy-(2R)-glutathionyl-1,2-dihydronaphthalene glutathione-lyase (epoxide-forming)
   (1R)-Hydroxy-(2R)-glutathionyl-1,2-dihydronaphthalene-c0 => (1R,2S)-Naphthalene epoxide-c0 + Reduced glutathione  (c 2)
   Genes: PP4_01810

1645. (1R)-glutathionyl-(2R)-hydroxy-1,2-dihydronaphthalene glutathione-lyase (epoxide-forming)
   (1S,2R)-Naphthalene epoxide-c0 + Reduced glutathione => (1R)-Glutathionyl-(2R)-hydroxy-1,2-dihydronaphthalene-c0  (c 2)
   Genes: PP4_01810

1646. (1R)-glutathionyl-(2R)-hydroxy-1,2-dihydronaphthalene glutathione-lyase (epoxide-forming)
   (1R)-Glutathionyl-(2R)-hydroxy-1,2-dihydronaphthalene-c0 => (1S,2R)-Naphthalene epoxide-c0 + Reduced glutathione  (c 2)
   Genes: PP4_01810

1647. (1S)-hydroxy-(2S)-glutathionyl-1,2-dihydronaphthalene glutathione-lyase (epoxide-forming)
   (1S,2R)-Naphthalene epoxide-c0 + Reduced glutathione => (1S)-Hydroxy-(2S)-glutathionyl-1,2-dihydronaphthalene-c0  (c 2)
   Genes: PP4_01810

1648. (1S)-hydroxy-(2S)-glutathionyl-1,2-dihydronaphthalene glutathione-lyase (epoxide-forming)
   (1S)-Hydroxy-(2S)-glutathionyl-1,2-dihydronaphthalene-c0 => (1S,2R)-Naphthalene epoxide-c0 + Reduced glutathione  (c 2)
   Genes: PP4_01810

1649. 1-nitro-7-hydroxy-8-glutathionyl-7,8-dihydronaphthalene glutathione-lyase (epoxide-forming)
   Reduced glutathione + 1-Nitronaphthalene-7,8-oxide-c0 => 1-Nitro-7-hydroxy-8-glutathionyl-7,8-dihydronaphthalene-c0  (c 2)
   Genes: PP4_01810

1650. 1-nitro-7-hydroxy-8-glutathionyl-7,8-dihydronaphthalene glutathione-lyase (epoxide-forming)
   1-Nitro-7-hydroxy-8-glutathionyl-7,8-dihydronaphthalene-c0 => Reduced glutathione + 1-Nitronaphthalene-7,8-oxide-c0  (c 2)
   Genes: PP4_01810

1651. 1-nitro-7-glutathionyl-8-hydroxy-7,8-dihydronaphthalene glutathione-lyase (epoxide-forming)
   Reduced glutathione + 1-Nitronaphthalene-7,8-oxide-c0 => 1-Nitro-7-glutathionyl-8-hydroxy-7,8-dihydronaphthalene-c0  (c 2)
   Genes: PP4_01810

1652. 1-nitro-7-glutathionyl-8-hydroxy-7,8-dihydronaphthalene glutathione-lyase (epoxide-forming)
   1-Nitro-7-glutathionyl-8-hydroxy-7,8-dihydronaphthalene-c0 => Reduced glutathione + 1-Nitronaphthalene-7,8-oxide-c0  (c 2)
   Genes: PP4_01810

1653. 1-nitro-5-hydroxy-6-glutathionyl-5,6-dihydronaphthalene glutathione-lyase (epoxide-forming)
   1-Nitronaphthalene-5,6-oxide-c0 + Reduced glutathione => 1-Nitro-5-hydroxy-6-glutathionyl-5,6-dihydronaphthalene-c0  (c 2)
   Genes: PP4_01810

1654. 1-nitro-5-hydroxy-6-glutathionyl-5,6-dihydronaphthalene glutathione-lyase (epoxide-forming)
   1-Nitro-5-hydroxy-6-glutathionyl-5,6-dihydronaphthalene-c0 => 1-Nitronaphthalene-5,6-oxide-c0 + Reduced glutathione  (c 2)
   Genes: PP4_01810

1655. 1-nitro-5-glutathionyl-6-hydroxy-5,6-dihydronaphthalene glutathione-lyase (epoxide-forming)
   1-Nitronaphthalene-5,6-oxide-c0 + Reduced glutathione => 1-Nitro-5-glutathionyl-6-hydroxy-5,6-dihydronaphthalene-c0  (c 2)
   Genes: PP4_01810

1656. 1-nitro-5-glutathionyl-6-hydroxy-5,6-dihydronaphthalene glutathione-lyase (epoxide-forming)
   1-Nitro-5-glutathionyl-6-hydroxy-5,6-dihydronaphthalene-c0 => 1-Nitronaphthalene-5,6-oxide-c0 + Reduced glutathione  (c 2)
   Genes: PP4_01810

1657. 3,4-dihydro-3-hydroxy-4-S-glutathionyl bromobenzene glutathione-lyase (epoxide-forming)
   Bromobenzene-3,4-oxide-c0 + Reduced glutathione => 3,4-Dihydro-3-hydroxy-4-S-glutathionyl bromobenzene-c0  (c 2)
   Genes: PP4_01810

1658. 3,4-dihydro-3-hydroxy-4-S-glutathionyl bromobenzene glutathione-lyase (epoxide-forming)
   3,4-Dihydro-3-hydroxy-4-S-glutathionyl bromobenzene-c0 => Bromobenzene-3,4-oxide-c0 + Reduced glutathione  (c 2)
   Genes: PP4_01810

1659. 2,3-dihydro-2-S-glutathionyl-3-hydroxy bromobenzene glutathione-lyase (epoxide-forming)
   Bromobenzene-2,3-oxide-c0 + Reduced glutathione => 2,3-Dihydro-2-S-glutathionyl-3-hydroxy bromobenzene-c0  (c 2)
   Genes: PP4_01810

1660. 2,3-dihydro-2-S-glutathionyl-3-hydroxy bromobenzene glutathione-lyase (epoxide-forming)
   2,3-Dihydro-2-S-glutathionyl-3-hydroxy bromobenzene-c0 => Bromobenzene-2,3-oxide-c0 + Reduced glutathione  (c 2)
   Genes: PP4_01810

1661. 4,5-dihydro-4-hydroxy-5-S-glutathionyl-benzo[a]pyrene glutathione-lyase (epoxide-forming)
   Reduced glutathione + Benzo[a]pyrene-4,5-oxide-c0 => 4,5-Dihydro-4-hydroxy-5-S-glutathionyl-benzo[a]pyrene-c0  (c 2)
   Genes: PP4_01810

1662. 4,5-dihydro-4-hydroxy-5-S-glutathionyl-benzo[a]pyrene glutathione-lyase (epoxide-forming)
   4,5-Dihydro-4-hydroxy-5-S-glutathionyl-benzo[a]pyrene-c0 => Reduced glutathione + Benzo[a]pyrene-4,5-oxide-c0  (c 2)
   Genes: PP4_01810

1663. 7,8-dihydro-7-hydroxy-8-S-glutathionyl-benzo[a]pyrene hydrolase
   Benzo[a]pyrene-7,8-diol-c0 + Reduced glutathione => 7,8-Dihydro-7-hydroxy-8-S-glutathionyl-benzo[a]pyrene-c0 + H2O  (c 2)
   Genes: PP4_01810

1664. 7,8-dihydro-7-hydroxy-8-S-glutathionyl-benzo[a]pyrene hydrolase
   7,8-Dihydro-7-hydroxy-8-S-glutathionyl-benzo[a]pyrene-c0 + H2O => Benzo[a]pyrene-7,8-diol-c0 + Reduced glutathione  (c 2)
   Genes: PP4_01810

1665. 1,1-dichloroethylene-epoxide:glutathione S-(chloroepoxyethyl)transferase [2-(S-glutathionyl)acetyl-chloride-forming]
   Reduced glutathione + 2,2-Dichlorooxirane-c0 => H+ + 2-(S-Glutathionyl)acetyl chloride-c0 + Chloride  (c 2)
   Genes: PP4_01810

1666. 2-(S-glutathionyl)acetyl-chloride:glutathione 2-(S-glutathionyl)acetyltransferase
   2-(S-Glutathionyl)acetyl chloride-c0 + Reduced glutathione => H+ + 2-(S-Glutathionyl)acetyl glutathione-c0 + Chloride  (c 2)
   Genes: PP4_12390 or PP4_12390 or PP4_12400 or PP4_12400 or PP4_12420 or PP4_12430 or PP4_12430 or PP4_12430 or PP4_12430 or PP4_15280 or PP4_15280

1667. 2-(S-glutathionyl)acetyl-chloride:glutathione 2-(S-glutathionyl)acetyltransferase
   H+ + 2-(S-Glutathionyl)acetyl glutathione-c0 + Chloride => 2-(S-Glutathionyl)acetyl chloride-c0 + Reduced glutathione  (c 2)

1668. 1,1-dichloroethylene-epoxide:glutathione S-(chloroepoxyethyl)transferase [2-(S-glutathionyl)acetyl-chloride-forming]
   H+ + 2-(S-Glutathionyl)acetyl chloride-c0 + Chloride => Reduced glutathione + 2,2-Dichlorooxirane-c0  (c 2)
   Genes: PP4_01810

1669. chloroacetyl-chloride:glutathione S-chloroacetyltransferase
   Reduced glutathione + Chloroacetyl chloride-c0 => H+ + S-(2-Chloroacetyl)glutathione-c0 + Chloride  (c 2)
   Genes: PP4_01810

1670. chloroacetyl-chloride:glutathione S-chloroacetyltransferase
   H+ + S-(2-Chloroacetyl)glutathione-c0 + Chloride => Reduced glutathione + Chloroacetyl chloride-c0  (c 2)
   Genes: PP4_01810

1671. trichloroethene:glutathione S-(1,2-dichlorovinyl)transferase
   TCE-c0 + Reduced glutathione => H+ + DCVG-c0 + Chloride  (c 2)
   Genes: PP4_02310 or PP4_06170 or PP4_12200 or PP4_18840 or PP4_18980 or PP4_20470 or PP4_20680 or PP4_20800 or PP4_21020 or PP4_21770 or PP4_23950 or PP4_25230 or PP4_31370 or PP4_31410 or PP4_31580 or PP4_32550 or PP4_42310 or PP4_45650 or PP4_51260 or PP4_53430

1672. trichloroethene:glutathione S-(1,2-dichlorovinyl)transferase
   H+ + DCVG-c0 + Chloride => TCE-c0 + Reduced glutathione  (c 2)

1673. 1,2-dibromoethane:glutathione ethylenetransferase (episulfonium-forming)
   Reduced glutathione + 1,2-Dibromoethane-c0 => H+ + Glutathione episulfonium ion-c0 + 2 HBr-c0  (c 2)
   Genes: PP4_01810

1674. 1,2-dibromoethane:glutathione ethylenetransferase (episulfonium-forming)
   H+ + Glutathione episulfonium ion-c0 + 2 HBr-c0 => Reduced glutathione + 1,2-Dibromoethane-c0  (c 2)
   Genes: PP4_01810

1675. 2-bromoacetaldehyde:glutathione S-(formylmethyl)transferase
   Reduced glutathione + 2-Bromoacetaldehyde-c0 => H+ + S-(Formylmethyl)glutathione-c0 + HBr-c0  (c 2)
   Genes: PP4_33760

1676. 2-bromoacetaldehyde:glutathione S-(formylmethyl)transferase
   H+ + S-(Formylmethyl)glutathione-c0 + HBr-c0 => Reduced glutathione + 2-Bromoacetaldehyde-c0  (c 2)
   Genes: PP4_33760

1677. Glutathione:protein-disulfide oxidoreductase
   2 Reduced glutathione + Insulin-c0 => Oxidized glutathione + Insulin dithiol-c0  (c 2)
   Genes: PP4_04680

1678. RX:glutathione R-transferase
   Reduced glutathione + RX-c0 => H+ + HX-c0 + R-S-Glutathione-c0  (c 2)
   Genes: PP4_09540

1679. RX:glutathione R-transferase
   H+ + HX-c0 + R-S-Glutathione-c0 => Reduced glutathione + RX-c0  (c 2)
   Genes: PP4_51540

1680. glutaredoxin reductase
   2 Reduced glutathione + glutaredoxin (oxidized)-c0 => Oxidized glutathione + glutaredoxin (reduced)-c0  (c 2)
   Genes: PP4_07160

1681. phosphoadenylyl-sulfate reductase (glutaredoxin)
   3'-Phosphoadenylyl sulfate + glutaredoxin (reduced)-c0 => H+ + Adenosine 3',5'-bisphosphate + Sulfite + glutaredoxin (oxidized)-c0  (c 2)
   Genes: PP4_10700

1682. ribonucleoside-diphosphate reductase (UDP) (glutaredoxin)_c
   DUDP + H2O + glutaredoxin (oxidized)-c0 => UDP + glutaredoxin (reduced)-c0  (c 2)
   Genes: PP4_41650 or PP4_15840

1683. ribonucleoside-diphosphate reductase (UDP) (glutaredoxin)_c
   UDP + glutaredoxin (reduced)-c0 => DUDP + H2O + glutaredoxin (oxidized)-c0  (c 2)
   Genes: PP4_23650 or PP4_23620 or PP4_23640 or PP4_23660

1684. Nucleoside-diphosphate kinase (ATP:dUDP)
   ATP + DUDP => ADP + DUTP  (c 2)
   Genes: PP4_42050 or PP4_44260

1685. dUTP nucleotidohydrolase
   DUTP + H2O => H+ + DUDP + Phosphate  (c 2)
   Genes: PP4_00740 and PP4_00750

1686. Uridylate kinase (dUMP)
   ADP + DUDP => DUMP + ATP  (c 2)
   Genes: PP4_07440

1687. Nucleoside-diphosphate kinase (ATP:dUDP)
   ADP + DUTP => ATP + DUDP  (c 2)
   Genes: PP4_42050 or PP4_44260

1688. ribonucleoside-diphosphate reductase (GDP) (glutaredoxin)_c
   DGDP + H2O + glutaredoxin (oxidized)-c0 => GDP + glutaredoxin (reduced)-c0  (c 2)
   Genes: PP4_39480

1689. ribonucleoside-diphosphate reductase (GDP) (glutaredoxin)_c
   GDP + glutaredoxin (reduced)-c0 => DGDP + H2O + glutaredoxin (oxidized)-c0  (c 2)
   Genes: PP4_41310

1690. Nucleoside-diphosphate kinase (ATP:dGDP)
   ATP + DGDP => DGTP + ADP  (c 2)
   Genes: PP4_42050 or PP4_44260

1691. Nucleoside triphosphate pyrophosphorylase (dgtp)
   DGTP + H2O => H+ + Diphosphate + DGMP  (c 2)
   Genes: PP4_51650

1692. Deoxyguanylate kinase (dGMP:ATP)
   ATP + DGMP => ADP + DGDP  (c 2)

1693. DGTP:pyruvate 2-O-phosphotransferase, cytosol; dGTP:pyruvate 2-O-phosphotransferase
   H+ + DGDP + Phosphoenolpyruvate => Pyruvate + DGTP  (c 2)
   Genes: PP4_16940

1694. Nucleoside triphosphate tripolyhydrolase
   DGTP + H2O => Inorganic triphosphate + Deoxyguanosine  (c 2)
   Genes: PP4_37460

1695. Inorganic triphosphatase
   Inorganic triphosphate + H2O => H+ + Diphosphate + Phosphate  (c 2)

1696. Polyphosphate kinase  PolyP synthesis
   47 ATP + Inorganic triphosphate => Polyphosphate 50 + 47 ADP  (c 2)
   Genes: PP4_53510

1697. Polyphosphate utilization  GDP dependent
   Polyphosphate 50 + 47 GDP => 47 GTP + Inorganic triphosphate  (c 2)
   Genes: PP4_52920

1698. adenylate kinase (Inorganic triphosphate)_c
   Inorganic triphosphate + AMP => Diphosphate + ADP  (c 2)

1699. 2-amino-4-hydroxy-6-(erythro-1,2,3-trihydroxypropyl) dihydropteridine triphosphate lyase
   Inorganic triphosphate + 6-Pyruvoyltetrahydropterin-c0 => 2-Amino-4-hydroxy-6-(erythro-1,2,3-trihydroxypropyl)dihydropteridine triphosphate  (c 2)
   Genes: PP4_41520

1700. 2-amino-4-hydroxy-6-(erythro-1,2,3-trihydroxypropyl) dihydropteridine triphosphate lyase
   2-Amino-4-hydroxy-6-(erythro-1,2,3-trihydroxypropyl)dihydropteridine triphosphate => Inorganic triphosphate + 6-Pyruvoyltetrahydropterin-c0  (c 2)
   Genes: PP4_11700

1701. ATP:cob(I)yrinic acid-a,c-diamide Cobeta-adenosyltransferase
   Inorganic triphosphate + Adenosyl cobyrinate diamide-c0 => ATP + Cob(I)yrinate diamide-c0  (c 2)

1702. ATP:cob(I)yrinic acid-a,c-diamide Cobeta-adenosyltransferase
   ATP + Cob(I)yrinate diamide-c0 => Inorganic triphosphate + Adenosyl cobyrinate diamide-c0  (c 2)

1703. ATP:cobinamide Cobeta-adenosyltransferase
   Adenosyl cobinamide-c0 + Inorganic triphosphate => ATP + Cobinamide-c0  (c 2)
   Genes: PP4_20640 or PP4_26470

1704. ATP:cobinamide Cobeta-adenosyltransferase
   ATP + Cobinamide-c0 => Adenosyl cobinamide-c0 + Inorganic triphosphate  (c 2)
   Genes: PP4_53780

1705. R05221_c
   Adenosyl cobinamide-c0 + ATP => H+ + Adenosyl cobinamide phosphate-c0 + ADP  (c 2)
   Genes: PP4_15840 or PP4_41650

1706. R06558_c
   GTP + Adenosyl cobinamide-c0 => H+ + GDP + Adenosyl cobinamide phosphate-c0  (c 2)
   Genes: PP4_51120

1707. rxn42230_c
   3 H+ + 2 Adenosyl cobinamide-c0 + 2 Inorganic triphosphate + Oxidized-Flavoproteins => 2 ATP + Reduced-Flavoproteins + 2 Cbi(II)  (c 2)
   Genes: PP4_24010

1708. rxn42230_c
   2 ATP + Reduced-Flavoproteins + 2 Cbi(II) => 3 H+ + 2 Adenosyl cobinamide-c0 + 2 Inorganic triphosphate + Oxidized-Flavoproteins  (c 2)
   Genes: PP4_24010

1709. R05225
   4 ATP + 4 L-Glutamine + Adenosyl cobyrinate diamide-c0 + 4 H2O => 4 H+ + 4 ADP + 4 L-Glutamate + Adenosylcobyric acid-c0 + 4 Phosphate  (c 2)
   Genes: PP4_05880 or PP4_31040 or PP4_38030 and PP4_23330

1710. L-glutamate:L-cysteine gamma-ligase (ADP-forming)
   ATP + L-Cysteine + L-Glutamate => H+ + ADP + gamma-Glutamylcysteine-c0 + Phosphate  (c 2)
   Genes: PP4_12340 or PP4_41140

1711. N2-Acetyl-L-ornithine:L-glutamate N-acetyltransferase
   L-Glutamate + N2-Acetyl-L-ornithine => N-Acetyl-L-glutamate + Ornithine  (c 2)
   Genes: PP4_51030

1712. L ornithine 5 monooxygenase
   NADH + O2 + Ornithine => NAD+ + H2O + N5 hydroxyL ornithine  (c 2)
   Genes: PP4_18810

1713. Ornithine cyclodeaminase
   Ornithine => L-Proline + Ammonium  (c 2)
   Genes: PP4_44090

1714. proline racemase
   L-Proline => D-Proline  (c 2)
   Genes: PP4_15720 and PP4_15730

1715. D Amino acid dehydrogenase  pro D
   FAD + D-Proline => FADH2 + 1-Pyrroline-2-carboxylate  (c 2)
   Genes: PP4_14550 or PP4_53350

1716. Delta1 piperideine 2 carboxylate reductase; L-proline:NADP+ 2-oxidoreductase
   2 H+ + NADPH + 1-Pyrroline-2-carboxylate => L-Proline + NADP+  (c 2)
   Genes: PP4_22360

1717. L-proline:tRNA(Pro) ligase (AMP-forming)
   L-Proline + ATP + tRNA(Pro)-c0 => 2 H+ + Diphosphate + AMP + L-Prolyl-tRNA(Pro)-c0  (c 2)
   Genes: PP4_17530

1718. L-proline:tRNA(Pro) ligase (AMP-forming)
   2 H+ + Diphosphate + AMP + L-Prolyl-tRNA(Pro)-c0 => L-Proline + ATP + tRNA(Pro)-c0  (c 2)
   Genes: PP4_17530

1719. proline oxidase
   L-Proline + Ubiquinone-8 => H+ + 1-Pyrroline-5-carboxylate + Ubiquinol-8  (c 2)
   Genes: PP4_01300 or PP4_05300 or PP4_09340 or PP4_10730 or PP4_11100 or PP4_13130 or PP4_15740 or PP4_17270 or PP4_17890 or PP4_22010 or PP4_22420 or PP4_22430 or PP4_22840 or PP4_23700 or PP4_26530 or PP4_29050 or PP4_30940 or PP4_35880 or PP4_40720 or PP4_46060 or PP4_50100 or PP4_51290

1720. L-Proline:NAD+ 5-oxidoreductase
   2 H+ + NADH + 1-Pyrroline-5-carboxylate => L-Proline + NAD+  (c 2)
   Genes: PP4_22360

1721. Pyrroline-5-carboxylate reductase; L-Proline:NADP+ 5-oxidoreductase
   2 H+ + 1-Pyrroline-5-carboxylate + NADPH => L-Proline + NADP+  (c 2)
   Genes: PP4_44120

1722. Proline dehydrogenase_c
   1-Pyrroline-5-carboxylate + FADH2 => FAD-c0 + L-Proline  (c 2)
   Genes: PP4_12690 and PP4_52260

1723. L-proline:NAD+ 2-oxidoreductase
   2 H+ + NADH + 1-Pyrroline-2-carboxylate => L-Proline + NAD+  (c 2)
   Genes: PP4_51600

1724. Delta1 piperideine 2 carboxylate reductase; L-proline:NADP+ 2-oxidoreductase
   2 H+ + NADPH + 1-Pyrroline-2-carboxylate => L-Proline + NADP+  (c 2)
   Genes: PP4_51600

1725. 1 Pyrroline 2 carboxylate cyclation
   H+ + 1-Pyrroline-2-carboxylate + H2O => 5-Amino-2-oxopentanoate  (c 2)
   Genes: PP4_06690

1726. 1 Pyrroline 2 carboxylate cyclation
   5-Amino-2-oxopentanoate => H+ + 1-Pyrroline-2-carboxylate + H2O  (c 2)
   Genes: PP4_22360

1727. D-Proline:oxygen oxidoreductase
   D-Proline + O2 => H+ + Hydrogen peroxide + 1-Pyrroline-2-carboxylate  (c 2)

1728. proline racemase
   D-Proline => L-Proline  (c 2)
   Genes: PP4_02310 or PP4_06170 or PP4_12200 or PP4_18840 or PP4_18980 or PP4_20470 or PP4_20680 or PP4_20800 or PP4_21020 or PP4_21770 or PP4_23950 or PP4_25230 or PP4_31370 or PP4_31580 or PP4_32550 or PP4_42310 or PP4_45650 or PP4_51260 or PP4_53430